Thiamine metabolism - Bradyrhizobium genosp. L
KEGG pathway bgk00730
Organism: Bradyrhizobium genosp. L (Prokaryotes > Bacteria > Alphaproteobacteria > Bradyrhizobium)
Projected from a reference pathway through KEGG orthologs, so not all of it need apply to this organism.
Class: Metabolism > Metabolism of cofactors and vitamins

Thiamine biosynthesis, prokaryotes, AIR (+ DXP/glycine) => TMP/TPP (module M00895, partly present):
Step 1: Sulfur-carrier protein => Adenylyl-[sulfur-carrier protein]. Reaction R07459. No gene is listed for this step.
Step 2: Adenylyl-[sulfur-carrier protein] => Thiocarboxy-[sulfur-carrier protein]. Reaction R07461. No gene is listed for this step.
Step 3: New starting compound: Glycine => Iminoglycine. Glycine + Oxygen <=> Iminoglycine + Hydrogen peroxide (R07463, EC 1.4.3.19). Catalysed by glycine oxidase: IC762_27075.
Step 4: 1-Deoxy-D-xylulose 5-phosphate + Iminoglycine + Thiocarboxy-[sulfur-carrier protein] => 2-[(2R,5Z)-2-Carboxy-4-methylthiazol-5(2H)-ylidene]ethyl phosphate. 1-Deoxy-D-xylulose 5-phosphate + Iminoglycine + Thiocarboxy-[sulfur-carrier protein] <=> 2-[(2R,5Z)-2-Carboxy-4-methylthiazol-5(2H)-ylidene]ethyl phosphate + Sulfur-carrier protein + 2 H2O (R10247, EC 2.8.1.10). Catalysed by thiazole synthase: IC762_27085.
Step 5: 2-[(2R,5Z)-2-Carboxy-4-methylthiazol-5(2H)-ylidene]ethyl phosphate => 2-(2-Carboxy-4-methylthiazol-5-yl)ethyl phosphate. Reaction R09977. No gene is listed for this step.
Step 6: New starting compound: Aminoimidazole ribotide => 4-Amino-2-methyl-5-(phosphooxymethyl)pyrimidine. Aminoimidazole ribotide + S-Adenosyl-L-methionine <=> 4-Amino-2-methyl-5-(phosphooxymethyl)pyrimidine + 5'-Deoxyadenosine + L-Methionine + Formate + CO (R03472, EC 4.1.99.17). Catalysed by phosphomethylpyrimidine synthase: thiC (IC762_27095).
Step 7: 4-Amino-2-methyl-5-(phosphooxymethyl)pyrimidine => 4-Amino-5-hydroxymethyl-2-methylpyrimidine diphosphate. ATP + 4-Amino-2-methyl-5-(phosphooxymethyl)pyrimidine <=> ADP + 4-Amino-5-hydroxymethyl-2-methylpyrimidine diphosphate (R04509, EC 2.7.4.7). Catalysed by hydroxymethylpyrimidine/phosphomethylpyrimidine kinase: thiD (IC762_24480).
Step 8: 4-Amino-5-hydroxymethyl-2-methylpyrimidine diphosphate + 2-(2-Carboxy-4-methylthiazol-5-yl)ethyl phosphate => Thiamin monophosphate. 4-Amino-5-hydroxymethyl-2-methylpyrimidine diphosphate + 2-(2-Carboxy-4-methylthiazol-5-yl)ethyl phosphate <=> Thiamin monophosphate + Diphosphate + CO2 (R10712, EC 2.5.1.3). Catalysed by thiamine-phosphate pyrophosphorylase: IC762_27090, IC762_05175.
Step 9: Thiamin monophosphate => Thiamin diphosphate. ATP + Thiamin monophosphate <=> ADP + Thiamin diphosphate (R00617, EC 2.7.4.16). Catalysed by thiamine-monophosphate kinase: thiL (IC762_20520).

Thiamine salvage pathway, HMP/HET => TMP (module M00899, partly present):
Step 1: 5-(2-Hydroxyethyl)-4-methylthiazole => 4-Methyl-5-(2-phosphooxyethyl)thiazole. Reaction R04448. No gene is listed for this step.
Step 2: New starting compound: 4-Amino-5-hydroxymethyl-2-methylpyrimidine => 4-Amino-2-methyl-5-(phosphooxymethyl)pyrimidine. ATP + 4-Amino-5-hydroxymethyl-2-methylpyrimidine <=> ADP + 4-Amino-2-methyl-5-(phosphooxymethyl)pyrimidine (R03471, EC 2.7.1.49). Catalysed by hydroxymethylpyrimidine/phosphomethylpyrimidine kinase: thiD.
Step 3: 4-Amino-2-methyl-5-(phosphooxymethyl)pyrimidine => 4-Amino-5-hydroxymethyl-2-methylpyrimidine diphosphate. Reaction R04509 (thiD), as in step 7 of module M00895.
Step 4: 4-Amino-5-hydroxymethyl-2-methylpyrimidine diphosphate + 4-Methyl-5-(2-phosphooxyethyl)thiazole => Thiamin monophosphate. 4-Amino-5-hydroxymethyl-2-methylpyrimidine diphosphate + 4-Methyl-5-(2-phosphooxyethyl)thiazole <=> Diphosphate + Thiamin monophosphate (R03223, EC 2.5.1.3). Catalysed by thiamine-phosphate pyrophosphorylase: IC762_27090, IC762_05175.

Further reactions:
Thiamin diphosphate => Thiamin triphosphate. Thiamin diphosphate + ADP <=> Thiamin triphosphate + AMP (R11319, EC 2.7.4.3). Catalysed by adenylate kinase: IC762_21885.
Thiamine => 4-Amino-5-hydroxymethyl-2-methylpyrimidine + 5-(2-Hydroxyethyl)-4-methylthiazole. Thiamine + H2O <=> 4-Amino-5-hydroxymethyl-2-methylpyrimidine + 5-(2-Hydroxyethyl)-4-methylthiazole + H+ (R02133, EC 3.5.99.2). Catalysed by thiaminase (transcriptional activator TenA): tenA (IC762_30875).
4-Amino-5-aminomethyl-2-methylpyrimidine => 4-Amino-5-hydroxymethyl-2-methylpyrimidine. 4-Amino-5-aminomethyl-2-methylpyrimidine + H2O <=> 4-Amino-5-hydroxymethyl-2-methylpyrimidine + Ammonia (R09993, EC 3.5.99.2). Catalysed by thiaminase (transcriptional activator TenA): tenA.
D-Glyceraldehyde 3-phosphate + Pyruvate => 1-Deoxy-D-xylulose 5-phosphate. Pyruvate + D-Glyceraldehyde 3-phosphate <=> 1-Deoxy-D-xylulose 5-phosphate + CO2 (R05636, EC 2.2.1.7). Catalysed by 1-deoxy-D-xylulose-5-phosphate synthase: dxs (IC762_09570).
[Enzyme]-cysteine + L-Cysteine => [Enzyme]-S-sulfanylcysteine. [Enzyme]-cysteine + L-Cysteine <=> [Enzyme]-S-sulfanylcysteine + L-Alanine (R07460, EC 2.8.1.7). Catalysed by cysteine desulfurase: IC762_16965.
